Exchange/demand reaction in Leuconostoc citreum
Subsystem of Leuconostoc citreum 1300 LCIT 132 3537 30873 (ModelSEED/AGORA2_models), a genome-scale metabolic model of Leuconostoc citreum. It holds 127 reactions and 111 genes.
The model file names no subsystems; reactions are grouped by the subsystem or pathway that their identifiers have in BiGG, VMH, KEGG or MetaCyc, so a group may be only a fragment of its pathway.

1. Demand for ATP, Cytosolic
   ATP + H2O -> ADP + H+ + phosphate  (cytoplasm)

2. DNA replication
   -> DNA replication  (cytoplasm)
   Genes: ADC70_RS00335 and ADC70_RS01245 and ADC70_RS06965 and ADC70_RS07320 and ADC70_RS07315 and ADC70_RS07120 and unknown gene and ADC70_RS00835 and ADC70_RS04575 and ADC70_RS01415 and (ADC70_RS02430 or ADC70_RS04830) and ADC70_RS03530 and ADC70_RS07280 and ADC70_RS00815 and ADC70_RS00330 and ADC70_RS01420 and ADC70_RS02955 and ADC70_RS03820 and unknown gene and ADC70_RS00810 and ADC70_RS04550 and ADC70_RS06980 and ADC70_RS00830

3. Protein biosynthesis
   -> Protein biosynthesis  (cytoplasm)
   Genes: ADC70_RS08520 and ADC70_RS07800 and ADC70_RS08555 and ADC70_RS04605 and ADC70_RS08640 and ADC70_RS05835 and ADC70_RS02710 and ADC70_RS08590 and ADC70_RS01200 and ADC70_RS02675 and ADC70_RS08535 and ADC70_RS08550 and ADC70_RS02435 and ADC70_RS02600 and ADC70_RS08480 and ADC70_RS08475 and ADC70_RS08465 and ADC70_RS01105 and ADC70_RS08565 and ADC70_RS05870 and ADC70_RS02445 and ADC70_RS06325 and ADC70_RS04230 and ADC70_RS00955 and ADC70_RS08595 and ADC70_RS01240 and ADC70_RS02425 and ADC70_RS08530 and ADC70_RS00315 and ADC70_RS07480 and ADC70_RS08510 and ADC70_RS00850 and (ADC70_RS00320 or ADC70_RS09250) and ADC70_RS08505 and ADC70_RS03795 and ADC70_RS08430 and ADC70_RS00750 and ADC70_RS08540 and ADC70_RS08585 and ADC70_RS07415 and unknown gene and ADC70_RS02380 and ADC70_RS08515 and ADC70_RS08560 and ADC70_RS00975 and ADC70_RS08635 and ADC70_RS08600 and ADC70_RS07920 and ADC70_RS07885 and ADC70_RS07915 and ADC70_RS08575 and ADC70_RS03210 and ADC70_RS08075 and ADC70_RS05490 and ADC70_RS04250 and ADC70_RS08545 and ADC70_RS06435 and ADC70_RS03800 and ADC70_RS00950 and ADC70_RS08525 and ADC70_RS07345 and ADC70_RS08580 and ADC70_RS03805 and ADC70_RS03810 and ADC70_RS07680 and ADC70_RS08425 and ADC70_RS05880 and ADC70_RS07685 and ADC70_RS08570 and ADC70_RS03815 and ADC70_RS04600 and ADC70_RS05865 and ADC70_RS08485 and ADC70_RS04595 and ADC70_RS01465 and ADC70_RS07420 and ADC70_RS08665

4. RNA transcription
   -> RNA transcription  (cytoplasm)
   Genes: ADC70_RS02505 and ADC70_RS07265 and ADC70_RS08470 and ADC70_RS06960 and (ADC70_RS04965 or ADC70_RS08145) and unknown gene and ADC70_RS04960 and ADC70_RS00855 and ADC70_RS06475 and ADC70_RS03535 and unknown gene and ADC70_RS02510 and ADC70_RS00305

Boundary reactions, cytoplasm, leaves the system: 2-(Hydroxymethyl)phenol; 5-deoxyribose; Hydroquinone; L-homocysteine; KDO(2)-lipid IV(A) with laurate; teichuronic acid (GlcA + GalNac, 45 repeating unit).

Boundary reactions, cytoplasm, both ways: 4,5-dihydroxy-2,3-pentanedione; Produced biomass; Peptidoglycan polymer (n-1 subunits).

Boundary reactions, extracellular, both ways: meso-2,6-Diaminoheptanedioate; Acetate; Acetaldehyde; N-acetyl-D-glucosamine; 2-Oxoglutarate; D-alanine; L-alanyl-L-aspartate; L-alanyl-L-glutamine; L-alanyl-L-glutamate; L-alanylglycine; L-alanyl-L-histidine; L-alanyl-L-leucine; L-alanyl-L-threonine; Allantoin; L-arabinose; Arbutin; L-arginine; Arsenobetaine; L-asparagine; Biotin; benzoate; Benzamide; calcium(2+); Cadmium; cellobiose; L-cysteinylglycine; Chloride; Carbon dioxide; Co2+; cytosine; crotonobetaine; Cu2+; Diacetyl; Ethanol; Fe2+; Fe3+; Folate; D-Fructose; D-Galactose; galactitol; D-Glucosamine; gamma-butyrobetaine; D-glucose; D-gluconate; L-glutamine; Glycine; Glycyl-L-asparagine; Glycyl-L-aspartate; glycine betaine; Glycerol; Glycerol 3-phosphate; Gly-Cys; Glycyl-L-glutamine; Glycyl-L-glutamate; Glycylleucine; Glycyl-L-methionine; Glycylphenylalanine; Glycylproline; Glycyl-L-tyrosine; Guanine; proton; Water; Hg2+; L-histidine; Hypoxanthine; L-isoleucine; potassium; D-lactate; L-leucine; L-lysine; Maltose; Maltohexaose; maltotriose; D-Mannose; mannotriose (beta-1,4); D-Methionine; L-methionine; L-methionyl-L-alanine; L-methionine-R-sulfoxide; L-Methionine Sulfoxide; magnesium; Mn2+; D-Mannitol; Sodium; Ammonium; NMN; O2; Ornithine; Lead; L-phenylalanine; Protoheme; hydrogenphosphate; (R)-Pantothenate; L-proline; Putrescine; Riboflavin; Salicin; D-glucitol; D-serine; L-serine; Siroheme; sulfate; Spermidine; Stachyose; Succinate; Sucrose; Thiamin; Trehalose; L-tryptophan; L-tyrosine; uracil; L-valine; aldehydo-D-xylose; Zinc.